One subsystem of blankName (QuantitativeBiology/ai-hackathon-humangem), a genome-scale metabolic model of Homo sapiens: 11 reactions and 8 genes.

1. Pregnenolone:NAD+ 3-oxidoreductase, EC 1.1.1.145
   NAD+ + pregnenolone => H+ + NADH + pregn-5-ene-3,20-dione  (cytosol)
   Genes: HSD3B1 or HSD3B2
   Evidence: PMID 2243100, 2770297, 1944309, 12832414

2. MAR01980, EC 5.3.3.1
   pregn-5-ene-3,20-dione => progesterone  (cytosol)
   Genes: HSD3B1 or HSD3B2
   Evidence: PMID 2243100, 2770297, 1944309, 12832414

3. MAR01981, EC 1.14.99.9
   H+ + NADPH + O2 + progesterone => 17alpha-hydroxyprogesterone + H2O + NADP+  (cytosol)
   Genes: CYP17A1
   Evidence: PMID 10406467

4. MAR01985, EC 1.14.99.-
   17alpha-hydroxyprogesterone + NADPH + O2 => 4-androstene-3,17-dione + acetate + H2O + NADP+  (cytosol)
   Genes: CYP17A1 or BCO2
   Evidence: PMID 7578007, 10049998, 10049998, 7578007

5. MAR01988, EC 1.14.99.10
   17alpha-hydroxyprogesterone + H+ + NADPH + O2 => 11-deoxycortisol + H2O + NADP+  (cytosol)
   Genes: CYP21A2
   Evidence: PMID 3487786, 3038528

6. MAR01987, EC 1.14.99.-
   17alpha-hydroxyprogesterone + NADPH + O2 <=> 4-androstene-3,17-dione + acetate + H2O + NADP+  (endoplasmic reticulum)
   Genes: CYP17A1 or BCO2
   Evidence: PMID 7578007, 10049998, 10049998, 7578007

7. steroid,reduced ferredoxin:oxygen oxidoreductase (11-hydroxylating), EC 1.14.15.4
   11-deoxycortisol + H+ + NADPH + O2 => cortisol + H2O + NADP+  (mitochondria)
   Genes: CYP11B1 or CYP11B2
   Evidence: PMID 2592361, 1741400, 9536209

8. MAR02000, EC 1.14.15.4, 1.14.99.-
   cortisol + H+ + 2 NADPH + O2 => 11beta-hydroxyandrost-4-ene-3,17-dione + acetate + 2 H2O + 2 NADP+  (mitochondria)
   Genes: CYP17A1 or CYP11B1 or CYP11B2 or BCO2
   Evidence: PMID 10049998

9. Cortisol:NADP+ 11-oxidoreductase, EC 1.1.1.146
   cortisol + NADP+ => cortisone + H+ + NADPH  (cytosol)
   Genes: HSD11B1
   Evidence: PMID 1885595

10. MAR01999, EC 1.14.15.4, 1.14.99.9
   cortisol + H+ + 2 NADPH + O2 => 11beta-hydroxyandrost-4-ene-3,17-dione + acetate + 2 H2O + 2 NADP+  (cytosol)
   Genes: CYP17A1 or CYP11B1 or CYP11B2 or BCO2
   Evidence: PMID 10049998

11. MAR02001, EC 1.14.15.4, 1.14.99.-
   cortisol + H+ + 2 NADPH + O2 => 11beta-hydroxyandrost-4-ene-3,17-dione + acetate + 2 H2O + 2 NADP+  (endoplasmic reticulum)
   Genes: CYP17A1 or CYP11B1 or CYP11B2 or BCO2
   Evidence: PMID 10049998

Genes: HSD3B1, HSD3B2, CYP17A1, BCO2, CYP21A2, CYP11B1, CYP11B2, HSD11B1

Subsystem: Glucocorticoid biosynthesis